Cardiolipin Biosynthesis CL(20:2(11Z,14Z)/18:0/22:5(4Z,7Z,10Z,13Z,16Z)/22:5(4Z,7Z,10Z,13Z,16Z)) (SMP0694143)

Organism: Rattus norvegicus
Category: Metabolite Pathway / Metabolic

Summary
Cardiolipin (CL) is an important component of the inner mitochondrial membrane where it constitutes about 20% of the total lipid composition. It is essential for the optimal function of numerous enzymes that are involved in mitochondrial energy metabolism (Wikipedia). Cardiolipin biosynthesis occurs mainly in the mitochondria, but there also exists an alternative synthesis route for CDP-diacylglycerol that takes place in the endoplasmic reticulum. This second route may supplement this pathway. All membrane-localized enzymes are coloured dark green in the image. First, dihydroxyacetone phosphate (or glycerone phosphate) from glycolysis is used by the cytosolic enzyme glycerol-3-phosphate dehydrogenase [NAD(+)] to synthesize sn-glycerol 3-phosphate. Second, the mitochondrial outer membrane enzyme glycerol-3-phosphate acyltransferase esterifies an acyl-group to the sn-1 position of sn-glycerol 3-phosphate to form 1-acyl-sn-glycerol 3-phosphate (lysophosphatidic acid or LPA). Third, the enzyme 1-acyl-sn-glycerol-3-phosphate acyltransferase converts LPA into phosphatidic acid (PA or 1,2-diacyl-sn-glycerol 3-phosphate) by esterifying an acyl-group to the sn-2 position of the glycerol backbone. PA is then transferred to the inner mitochondrial membrane to continue cardiolipin synthesis. Fourth, magnesium-dependent phosphatidate cytidylyltransferase catalyzes the conversion of PA into CDP-diacylglycerol. Fifth, CDP-diacylglycerol--glycerol-3-phosphate 3-phosphatidyltransferase synthesizes phosphatidylglycerophosphate (PGP). Sixth, phosphatidylglycerophosphatase and protein-tyrosine phosphatase dephosphorylates PGP to form phosphatidylglycerol (PG). Last, cardiolipin synthase catalyzes the synthesis of cardiolipin by transferring a phosphatidyl group from a second CDP-diacylglycerol to PG. It requires a divalent metal cation cofactor.

References
PMID 15057822, PMID 22673903, PMID 15489334, PMID 15632090